De Novo Triacylglycerol Biosynthesis TG(i-22:0/i-19:0/i-18:0) (SMP0042328, PW043232)

Organism: Homo sapiens
Category: Metabolic

Summary
A triglyceride (TG, triacylglycerol, TAG, or triacylglyceride) is an ester derived from glycerol and three fatty acids. Triglycerides are the main constituents of body fat in humans and other animals, as well as vegetable fat. They are also present in the blood to enable the bidirectional transference of adipose fat and blood glucose from the liver, and are a major component of human skin oils. (Wikipedia) De novo biosynthesis of triglycerides is also known as the phosphatidic acid pathway, and it is mainly associated with the liver and adipose tissue. All membrane-localized enzymes are coloured dark green in the image. First, dihydroxyacetone phosphate (or glycerone phosphate) from glycolysis is used by the cytosolic enzyme glycerol-3-phosphate dehydrogenase [NAD(+)] to synthesize sn-glycerol 3-phosphate. Second, the mitochondrial outer membrane enzyme glycerol-3-phosphate acyltransferase esterifies an acyl-group to the sn-1 position of sn-glycerol 3-phosphate to form 1-acyl-sn-glycerol 3-phosphate (lysophosphatidic acid or LPA). The next three steps are localized to the endoplasmic reticulum membrane. The enzyme 1-acyl-sn-glycerol-3-phosphate acyltransferase converts LPA into phosphatidic acid (1,2-diacyl-sn-glycerol 3-phosphate) by esterifying an acyl-group to the sn-2 position of the glycerol backbone. Next, magnesium-dependent phosphatidate phosphatase catalyzes the conversion of phosphatidic acid into diacylglycerol. Last, the enzyme diacylglycerol O-acyltransferase synthesizes triacylglycerol from diacylglycerol and a fatty acyl-CoA.

Proteins
Glycerol-3-phosphate acyltransferase 1, mitochondrial (GPAM, Q9HCL2); Glycerol-3-phosphate dehydrogenase [NAD(+)], cytoplasmic (GPD1, P21695); 1-acyl-sn-glycerol-3-phosphate acyltransferase alpha (AGPAT1, Q99943); Diacylglycerol O-acyltransferase 1 (DGAT1, O75907); Phosphatidate phosphatase LPIN1 (LPIN1, Q14693)

Metabolites
Coenzyme A; DG(i-22:0/i-19:0/0:0); Dihydroxyacetone phosphate; Glycerol 3-phosphate; Hydrogen Ion; Isodocosanoyl-CoA; Isononadecanoyl-CoA; Isooctadecanoyl-CoA; LPA(i-22:0/0:0); NAD; NADH; PA(i-22:0/i-19:0); Phosphate; TG(i-22:0/i-19:0/i-18:0); Water

Steps
1. NADH + Dihydroxyacetone phosphate + Hydrogen Ion => NAD + Glycerol 3-phosphate; catalyst: Glycerol-3-phosphate dehydrogenase [NAD(+)], cytoplasmic (GPD1)
2. Isodocosanoyl-CoA + Glycerol 3-phosphate => Coenzyme A + LPA(i-22:0/0:0); catalyst: Glycerol-3-phosphate acyltransferase 1, mitochondrial (GPAM)
3. LPA(i-22:0/0:0) + Isononadecanoyl-CoA => Coenzyme A + PA(i-22:0/i-19:0); catalyst: 1-acyl-sn-glycerol-3-phosphate acyltransferase alpha (AGPAT1)
4. PA(i-22:0/i-19:0) + Water => DG(i-22:0/i-19:0/0:0) + Phosphate; catalyst: Phosphatidate phosphatase LPIN1 (LPIN1)
5. DG(i-22:0/i-19:0/0:0) + Isooctadecanoyl-CoA => Coenzyme A + TG(i-22:0/i-19:0/i-18:0); catalyst: Diacylglycerol O-acyltransferase 1 (DGAT1)

Linked pathways
Glycolysis via Dihydroxyacetone phosphate

References
PMID 18238778, PMID 21873652, PMID 16214399, PMID 8944226, PMID 24549054, PMID 7772607, PMID 14702039, PMID 17974005